One subsystem of Pantoea_agglomerans_299R_SEED_model (roschlec/phdproject), a genome-scale metabolic model of Pantoea agglomerans 299R: 4 reactions and 4 genes.
The model file names no subsystems; reactions are grouped by the subsystem or pathway that their identifiers have in BiGG, VMH, KEGG or MetaCyc, so a group may be only a fragment of its pathway.

1. rxn07875, EC 1.2.1.-, 1.2.1.86
   H2O + NAD + Geranial <-> NADH + 2 H+ + Geranic acid  (cytosol_0)
   Genes: fig|6666666.267997.peg.3492 or fig|6666666.267997.peg.2790

2. rxn07876, EC 1.2.1.-
   H2O + NAD + (R)-(+)-Citronellal <-> NADH + 2 H+ + Citronellate  (cytosol_0)
   Genes: fig|6666666.267997.peg.3492 or fig|6666666.267997.peg.2790

3. rxn07885, EC 1.2.1.-
   H2O + NAD + (S)-(-)-Citronellal <-> NADH + 2 H+ + Citronellate  (cytosol_0)
   Genes: fig|6666666.267997.peg.3492 or fig|6666666.267997.peg.2790

4. 3-hydroxy-5-methylhex-4-enoyl-CoA:NAD+ oxidoreductase, EC 1.1.1.35
   NAD + 3-Hydroxy-5-methylhex-4-enoyl-CoA <-> NADH + H+ + 5-Methyl-3-oxo-4-hexenoyl-CoA  (cytosol_0)
   Genes: fig|6666666.267997.peg.3514 or fig|6666666.267997.peg.1073

Subsystem: Geraniol degradation